Path2Models BMID000000142800: Benzoate degradation
Organism: Dehalobacter sp. CF
2 reactions and 2 genes.
The model assigns no subsystems; reactions are grouped by the KEGG pathway of their KEGG reaction, so a group may be only a fragment of its pathway. Arrows are two-way because the pipeline did not curate directions.

- pyruvate + acetaldehyde ⇌ 4-hydroxy-2-oxopentanoate in the intracellular. 4-hydroxy-2-oxopentanoate pyruvate-lyase (acetaldehyde-forming) (EC 4.1.3.39), encoded by DCF50_p582.
- (3E)-2-oxohex-3-enedioate ⇌ (3E)-2-oxohex-3-enedioate in the intracellular. R03966 (EC 5.3.2.-, 5.3.2.6), encoded by DCF50_p1069.